A KEGG organism pathway
Organism: Corynebacterium diphtheriae INCA 402 (Prokaryotes > Bacteria > Actinomycetota > Corynebacterium)
Genes are placed on KEGG's reference pathway by orthology. The organism may not use every step.

[Reaction sequence 1]
1. D-Fructose 6-phosphate => D-Glucosamine 6-phosphate. L-Glutamine + D-Fructose 6-phosphate <=> L-Glutamate + D-Glucosamine 6-phosphate (R00768, EC 2.6.1.16). Catalysed by glutamine---fructose-6-phosphate transaminase (isomerizing): glmS (CDB402_1591).
2. D-Glucosamine 6-phosphate => alpha-D-Glucosamine 1-phosphate. alpha-D-Glucosamine 1-phosphate <=> D-Glucosamine 6-phosphate (R02060, EC 5.4.2.10). Catalysed by phosphoglucosamine mutase: pmmC (CDB402_0472).
3. alpha-D-Glucosamine 1-phosphate => N-Acetyl-alpha-D-glucosamine 1-phosphate. Acetyl-CoA + alpha-D-Glucosamine 1-phosphate <=> CoA + N-Acetyl-alpha-D-glucosamine 1-phosphate (R05332, EC 2.3.1.157). Catalysed by bifunctional UDP-N-acetylglucosamine pyrophosphorylase / glucosamine-1-phosphate N-acetyltransferase: glmU (CDB402_0783).
4. N-Acetyl-alpha-D-glucosamine 1-phosphate => UDP-N-acetyl-alpha-D-glucosamine. UTP + N-Acetyl-alpha-D-glucosamine 1-phosphate <=> Diphosphate + UDP-N-acetyl-alpha-D-glucosamine (R00416, EC 2.7.7.23). Catalysed by bifunctional UDP-N-acetylglucosamine pyrophosphorylase / glucosamine-1-phosphate N-acetyltransferase: glmU.
5. UDP-N-acetyl-alpha-D-glucosamine => UDP-N-acetyl-3-(1-carboxyvinyl)-D-glucosamine. Phosphoenolpyruvate + UDP-N-acetyl-alpha-D-glucosamine <=> UDP-N-acetyl-3-(1-carboxyvinyl)-D-glucosamine + Orthophosphate (R00660, EC 2.5.1.7). Catalysed by UDP-N-acetylglucosamine 1-carboxyvinyltransferase: murA (CDB402_1754).
6. UDP-N-acetyl-3-(1-carboxyvinyl)-D-glucosamine => UDP-N-acetylmuramate. UDP-N-acetylmuramate + NAD+ <=> UDP-N-acetyl-3-(1-carboxyvinyl)-D-glucosamine + NADH + H+ (R03191, EC 1.3.1.98). Catalysed by UDP-N-acetylmuramate dehydrogenase: murB (CDB402_0299). Alternatively: UDP-N-acetylmuramate + NADP+ <=> UDP-N-acetyl-3-(1-carboxyvinyl)-D-glucosamine + NADPH + H+ (R03192, EC 1.3.1.98). Catalysed by UDP-N-acetylmuramate dehydrogenase: murB.

[Reaction sequence 2]
1. alpha-D-Glucose => alpha-D-Glucose 6-phosphate. ATP + alpha-D-Glucose <=> ADP + alpha-D-Glucose 6-phosphate (R01786, EC 2.7.1.2). Catalysed by glucokinase: CDB402_0429, glk (CDB402_1523). Alternatively: Polyphosphate + alpha-D-Glucose <=> Polyphosphate + alpha-D-Glucose 6-phosphate (R02189, EC 2.7.1.63). Catalysed by polyphosphate glucokinase: ppgK (CDB402_1315).
2. alpha-D-Glucose 6-phosphate => D-Glucose 1-phosphate. D-Glucose 1-phosphate <=> alpha-D-Glucose 6-phosphate (R00959, EC 5.4.2.2). Catalysed by phosphoglucomutase: pgm (CDB402_1748).
3. D-Glucose 1-phosphate => UDP-glucose. UTP + D-Glucose 1-phosphate <=> Diphosphate + UDP-glucose (R00289, EC 2.7.7.9). Catalysed by UTP--glucose-1-phosphate uridylyltransferase: galU (CDB402_0747).

[Reaction sequence 3]
1. D-Glucose 1-phosphate => dTDP-glucose. dTTP + D-Glucose 1-phosphate <=> Diphosphate + dTDP-glucose (R02328, EC 2.7.7.24). Catalysed by glucose-1-phosphate thymidylyltransferase: rmlA (CDB402_0278).
2. dTDP-glucose => dTDP-4-oxo-6-deoxy-D-glucose. dTDP-glucose <=> dTDP-4-oxo-6-deoxy-D-glucose + H2O (R06513, EC 4.2.1.46). Catalysed by dTDP-glucose 4,6-dehydratase: rmlB (CDB402_0280).
3. dTDP-4-oxo-6-deoxy-D-glucose <=> dTDP-4-dehydro-beta-L-rhamnose (R06514, EC 5.1.3.13). Catalysed by dTDP-4-dehydrorhamnose 3,5-epimerase/reductase: rmlD (CDB402_0279).
4. dTDP-4-dehydro-beta-L-rhamnose => dTDP-L-rhamnose. dTDP-L-rhamnose + NADP+ <=> dTDP-4-dehydro-beta-L-rhamnose + NADPH + H+ (R02777, EC 1.1.1.133). Catalysed by dTDP-4-dehydrorhamnose 3,5-epimerase/reductase: rmlD.

[Reaction sequence 4]
1. D-Fructose 6-phosphate <=> D-Mannose 6-phosphate. D-Mannose 6-phosphate <=> D-Fructose 6-phosphate (R00772, EC 5.3.1.8). Catalysed by mannose-6-phosphate isomerase: manA (CDB402_0601).
2. D-Mannose 6-phosphate <=> D-Mannose 1-phosphate (R01818, EC 5.4.2.8). Catalysed by phosphomannomutase: pmmB (CDB402_0190), pmmA (CDB402_0599).
3. D-Mannose 1-phosphate => GDP-mannose. GTP + D-Mannose 1-phosphate <=> Diphosphate + GDP-mannose (R00885, EC 2.7.7.13). Catalysed by mannose-1-phosphate guanylyltransferase: CDB402_0595.

[Reaction sequence 5]
1. alpha-D-Galactose => alpha-D-Galactose 1-phosphate. ATP + alpha-D-Galactose <=> ADP + alpha-D-Galactose 1-phosphate (R01092, EC 2.7.1.6). Catalysed by galactokinase: galK (CDB402_0891), CDB402_1563.
2. alpha-D-Galactose 1-phosphate => UDP-alpha-D-galactose. UDP-glucose + alpha-D-Galactose 1-phosphate <=> D-Glucose 1-phosphate + UDP-alpha-D-galactose (R00955, EC 2.7.7.12). Catalysed by UDPglucose--hexose-1-phosphate uridylyltransferase: galT (CDB402_0890).

[Reaction sequence 6]
1. UDP-glucose <=> UDP-alpha-D-galactose (R00291, EC 5.1.3.2). Catalysed by UDP-glucose 4-epimerase: galE (CDB402_1326).
2. UDP-alpha-D-galactose <=> UDP-alpha-D-galactofuranose (R00505, EC 5.4.99.9). Catalysed by UDP-galactopyranose mutase: glf (CDB402_2067).

[Further reactions]
- UDP-glucose => UDP-glucuronate. UDP-glucose + H2O + 2 NAD+ <=> UDP-glucuronate + 2 NADH + 2 H+ (R00286, EC 1.1.1.22). Catalysed by UDPglucose 6-dehydrogenase: udgA (CDB402_2004).
- D-Glucose 1-phosphate => ADP-glucose. ATP + D-Glucose 1-phosphate <=> Diphosphate + ADP-glucose (R00948, EC 2.7.7.27). Catalysed by glucose-1-phosphate adenylyltransferase: CDB402_0868.
- alpha-D-Glucose 6-phosphate <=> D-Fructose 6-phosphate (R13199, EC 5.3.1.9). Catalysed by glucose-6-phosphate isomerase: pgi (CDB402_0719).
- UDP-L-arabinose <=> UDP-L-arabinofuranose (R09009, EC 5.4.99.9). Catalysed by UDP-galactopyranose mutase: glf.

This pathway is Biosynthesis of nucleotide sugars - Corynebacterium diphtheriae INCA 402.
KEGG pathway cdh01250
Class: Pathway map

[Modules complete in this genome]
- UDP-Glc biosynthesis, Glc => UDP-Glc (M00549)
- UDP-Gal biosynthesis, Gal => UDP-Gal (M00554)
- dTDP-L-Rha biosynthesis, Glc-1P => dTDP-L-Rha (M00793)
- UDP-GlcNAc biosynthesis, prokaryotes, Fru-6P => UDP-GlcNAc (M00909)
- UDP-MurNAc biosynthesis, Fru-6P => UDP-MurNAc (M00995)
- UDP-Galf biosynthesis, UDP-Glc => UDP-Galf (M01004)
- GDP-Man biosynthesis, Fru-6P => GDP-Man (M01000)
